lane122s000521_bin.1.s (franciscozorrilla/soil_auxo): Nucleotide Salvage Pathway
Organism: an organism or community that the file does not name
101 reactions and 62 genes.
The model file names no subsystems; reactions are grouped by the subsystem or pathway that their identifiers have in BiGG, VMH, KEGG or MetaCyc, so a group may be only a fragment of its pathway.

- 2',3'-Cyclic UMP + H2O -> 3 UMP + H+ in the periplasm. 2',3'-cyclic-nucleotide phosphodiesterase (UMP) (periplasm) (EC 3.1.4.16), encoded by NODE_4_length_366559_cov_109_456336_112.
- 3 UMP + H2O -> Phosphate + Uridine in the periplasm. 3'-nucleotidase (UMP) (periplasm) (EC 3.1.3.6), encoded by NODE_4_length_366559_cov_109_456336_112.
- 2',3'-Cyclic CMP + H2O -> 3 CMP + H+ in the periplasm. 2',3'-cyclic-nucleotide phosphodiesterase (CMP) (periplasm) (EC 3.1.4.16), encoded by NODE_4_length_366559_cov_109_456336_112.
- 3 CMP + H2O -> Cytidine + Phosphate in the periplasm. 3'-nucleotidase (CMP) (periplasm) (EC 3.1.3.6), encoded by NODE_4_length_366559_cov_109_456336_112.
- 2',3'-Cyclic AMP + H2O -> 3 AMP + H+ in the periplasm. 2',3'-cyclic-nucleotide phosphodiesterase (AMP) (periplasm) (EC 3.1.4.16), encoded by NODE_4_length_366559_cov_109_456336_112.
- 3 AMP + H2O -> Adenosine + Phosphate in the periplasm. 3'-nucleotidase (AMP) (periplasm) (EC 3.1.3.6), encoded by NODE_4_length_366559_cov_109_456336_112.
- 2',3'-Cyclic GMP + H2O -> Guanosine 3 phosphate + H+ in the periplasm. 2',3'-cyclic-nucleotide phosphodiesterase (GMP) (periplasm) (EC 3.1.4.16), encoded by NODE_4_length_366559_cov_109_456336_112.
- Guanosine 3 phosphate + H2O -> Guanosine + Phosphate in the periplasm. 3'-nucleotidase (GMP) (periplasm) (EC 3.1.3.6), encoded by NODE_4_length_366559_cov_109_456336_112.
- AMP + ATP <-> 2 ADP in the cytosol. Adenylate kinase (EC 2.7.4.3), encoded by NODE_27_length_58349_cov_107_613228_53.
- ATP -> CAMP + Diphosphate in the cytosol. Adenylate cyclase (EC 4.6.1.1), no gene assigned.
- CAMP + H2O -> AMP + H+ in the cytosol. 3',5'-cyclic-nucleotide phosphodiesterase (EC 3.1.4.17, 3.1.4.53), encoded by NODE_9_length_232466_cov_105_359729_26.
- ADPribose + H2O -> AMP + 2 H+ + Alpha-D-Ribose 5-phosphate in the cytosol. ADPribose diphosphatase (EC 3.6.1.13), encoded by NODE_19_length_92594_cov_102_813926_12 or NODE_4_length_366559_cov_109_456336_142 or NODE_4_length_366559_cov_109_456336_84.
- ATP + H2O + H+ -> ITP + Ammonium in the cytosol. ATP amine hydrolysis (spontaneous) (EC 3.5.4.17, 3.5.4.18), spontaneous (no gene).
- H2O + ITP -> H+ + IDP + Phosphate in the cytosol. Nucleoside-triphosphatase (ITP) (EC 3.6.1.5), encoded by NODE_3_length_441770_cov_111_483598_279 or NODE_9_length_232466_cov_105_359729_157.
- H2O + ITP -> H+ + IMP + Diphosphate in the cytosol. Nucleoside triphosphate pyrophosphorylase (itp) (EC 3.6.1.-, 3.6.1.8, 3.6.1.9), encoded by NODE_3_length_441770_cov_111_483598_64 or NODE_7_length_262051_cov_130_640243_29.
- Cytosine + H2O + H+ -> Ammonium + Uracil in the cytosol. Cytosine deaminase (EC 3.5.4.1), encoded by NODE_3_length_441770_cov_111_483598_75.
- Deoxyuridine + Phosphate <-> 2-Deoxy-D-ribose 1-phosphate + Uracil in the cytosol. Deoxyuridine phosphorylase (EC 2.4.2.1, 2.4.2.2, 2.4.2.3, 2.4.2.4), encoded by NODE_1_length_1184269_cov_106_342662_940.
- Deoxyadenosine + Phosphate <-> 2-Deoxy-D-ribose 1-phosphate + Adenine in the cytosol. Purine-nucleoside phosphorylase (Deoxyadenosine) (EC 2.4.2.1), encoded by NODE_1_length_1184269_cov_106_342662_574 or NODE_4_length_366559_cov_109_456336_76.
- Deoxyguanosine + Phosphate <-> 2-Deoxy-D-ribose 1-phosphate + Guanine in the cytosol. Purine-nucleoside phosphorylase (Deoxyguanosine) (EC 2.4.2.1, 2.4.2.4), encoded by NODE_1_length_1184269_cov_106_342662_574 or NODE_4_length_366559_cov_109_456336_76.
- Deoxyinosine + Phosphate <-> 2-Deoxy-D-ribose 1-phosphate + Hypoxanthine in the cytosol. Purine-nucleoside phosphorylase (Deoxyinosine) (EC 2.4.2.1, 2.4.2.4), encoded by NODE_1_length_1184269_cov_106_342662_574 or NODE_4_length_366559_cov_109_456336_76.
- Phosphate + Thymidine <-> 2-Deoxy-D-ribose 1-phosphate + Thymine in the cytosol. Thymidine phosphorylase (EC 2.4.2.2, 2.4.2.4), encoded by NODE_1_length_1184269_cov_106_342662_940.
- Hypoxanthine + 5-Phospho-alpha-D-ribose 1-diphosphate -> IMP + Diphosphate in the cytosol. Hypoxanthine phosphoribosyltransferase (Hypoxanthine) (EC 2.4.2.8), encoded by NODE_3_length_441770_cov_111_483598_405 or NODE_7_length_262051_cov_130_640243_37.
- Inosine + Phosphate <-> Hypoxanthine + Alpha-D-Ribose 1-phosphate in the cytosol. Purine-nucleoside phosphorylase (Inosine) (EC 2.4.2.1, 2.4.2.15), encoded by NODE_1_length_1184269_cov_106_342662_574 or NODE_4_length_366559_cov_109_456336_76.
- Adenosine + Phosphate <-> Adenine + Alpha-D-Ribose 1-phosphate in the cytosol. Purine-nucleoside phosphorylase (Adenosine) (EC 2.4.2.1), encoded by NODE_1_length_1184269_cov_106_342662_574 or NODE_4_length_366559_cov_109_456336_76.
- Adenine + H2O + H+ -> Hypoxanthine + Ammonium in the cytosol. Adenine deaminase (EC 3.5.4.2), encoded by NODE_19_length_92594_cov_102_813926_58 or NODE_2_length_626052_cov_98_809841_529.
- Adenine + 5-Phospho-alpha-D-ribose 1-diphosphate -> AMP + Diphosphate in the cytosol. Adenine phosphoribosyltransferase (EC 2.4.2.7, 2.4.2.8), encoded by NODE_4_length_366559_cov_109_456336_392.
- Guanosine + Phosphate <-> Guanine + Alpha-D-Ribose 1-phosphate in the cytosol. Purine-nucleoside phosphorylase (Guanosine) (EC 2.4.2.1, 2.4.2.15), encoded by NODE_1_length_1184269_cov_106_342662_574 or NODE_4_length_366559_cov_109_456336_76.
- Guanine + 5-Phospho-alpha-D-ribose 1-diphosphate -> GMP + Diphosphate in the cytosol. Guanine phosphoribosyltransferase (EC 2.4.2.22, 2.4.2.7, 2.4.2.8), encoded by NODE_3_length_441770_cov_111_483598_405 or NODE_7_length_262051_cov_130_640243_37.
- ATP + GMP <-> ADP + GDP in the cytosol. Guanylate kinase (GMP:ATP) (EC 2.7.4.8), encoded by NODE_9_length_232466_cov_105_359729_147.
- GMP + H2O -> Guanosine + Phosphate in the cytosol. 5'-nucleotidase (GMP) (EC 3.1.3.5), encoded by NODE_4_length_366559_cov_109_456336_112.
- Phosphate + Xanthosine <-> Alpha-D-Ribose 1-phosphate + Xanthine in the cytosol. Purine-nucleoside phosphorylase (Xanthosine) (EC 2.4.2.-, 2.4.2.1), encoded by NODE_1_length_1184269_cov_106_342662_574 or NODE_4_length_366559_cov_109_456336_76.
- Phosphate + Uridine <-> Alpha-D-Ribose 1-phosphate + Uracil in the cytosol. Pyrimidine-nucleoside phosphorylase (uracil) (EC 2.4.2.2, 2.4.2.3), encoded by NODE_1_length_1184269_cov_106_342662_940.
- 5-Phospho-alpha-D-ribose 1-diphosphate + Uracil -> Diphosphate + UMP in the cytosol. Uracil phosphoribosyltransferase (EC 2.4.2.9), encoded by NODE_12_length_155281_cov_115_950729_108 or NODE_9_length_232466_cov_105_359729_126.
- H2O + UMP -> Phosphate + Uridine in the cytosol. 5'-nucleotidase (UMP) (EC 3.1.3.5), encoded by NODE_13_length_151109_cov_120_197971_50 or NODE_4_length_366559_cov_109_456336_112 or NODE_6_length_283927_cov_100_178531_105.
- ATP + Uridine -> ADP + H+ + UMP in the cytosol. Uridine kinase  ATPUridine (EC 2.7.1.213, 2.7.1.48), encoded by NODE_4_length_366559_cov_109_456336_365.
- ATP + UMP <-> ADP + UDP in the cytosol. UMP kinase (EC 2.7.4.14, 2.7.4.22, 2.7.4.4), encoded by NODE_1_length_1184269_cov_106_342662_608 or NODE_1_length_1184269_cov_106_342662_853 or NODE_9_length_232466_cov_105_359729_193.
- GTP + Uridine -> GDP + H+ + UMP in the cytosol. Uridine kinase (GTP:Uridine) (EC 2.7.1.48), encoded by NODE_4_length_366559_cov_109_456336_365.
- 5-Phospho-alpha-D-ribose 1-diphosphate + Xanthine -> Diphosphate + Xanthosine 5'-phosphate in the cytosol. Xanthine phosphoribosyltransferase (EC 2.4.2.22, 2.4.2.8), encoded by NODE_1_length_1184269_cov_106_342662_677 or NODE_7_length_262051_cov_130_640243_19.
- H2O + Xanthosine 5'-phosphate -> Phosphate + Xanthosine in the cytosol. 5'-nucleotidase (XMP) (EC 3.1.3.5), encoded by NODE_4_length_366559_cov_109_456336_112.
- H2O + Xanthosine -> D-Ribose + Xanthine in the cytosol. Xanthosine hydrolase (EC 3.2.2.1), encoded by NODE_10_length_204915_cov_98_942559_77 or NODE_2_length_626052_cov_98_809841_402.
- ATP + CMP <-> ADP + CDP in the cytosol. Cytidylate kinase (CMP) (EC 2.7.4.14, 2.7.4.25), encoded by NODE_1_length_1184269_cov_106_342662_608.
- ATP + CDP <-> ADP + CTP in the cytosol. Nucleoside-diphosphate kinase (ATP:CDP) (EC 2.7.4.6), encoded by NODE_1_length_1184269_cov_106_342662_626.
- CTP + H2O -> CDP + H+ + Phosphate in the cytosol. Nucleoside-triphosphatase (CTP) (EC 3.6.1.15, 3.6.1.5), encoded by NODE_9_length_232466_cov_105_359729_157.
- CDP + Reduced thioredoxin -> DCDP + H2O + Oxidized thioredoxin in the cytosol. Ribonucleoside-diphosphate reductase (CDP) (EC 1.17.4.1), encoded by NODE_10_length_204915_cov_98_942559_159 or NODE_22_length_68890_cov_92_381919_17 or NODE_3_length_441770_cov_111_483598_278 or (NODE_1_length_1184269_cov_106_342662_459 and NODE_1_length_1184269_cov_106_342662_460 and NODE_1_length_1184269_cov_106_342662_462).
- ATP + DCMP <-> ADP + DCDP in the cytosol. Cytidylate kinase (dCMP) (EC 2.7.4.13, 2.7.4.14, 2.7.4.25), encoded by NODE_1_length_1184269_cov_106_342662_608.
- ATP + DCDP <-> ADP + DCTP in the cytosol. Nucleoside-diphosphate kinase (ATP:dCDP) (EC 2.7.4.6), encoded by NODE_1_length_1184269_cov_106_342662_626.
- DCTP + H2O -> DCMP + H+ + Diphosphate in the cytosol. Nucleoside triphosphate pyrophosphorylase (dctp) (EC 3.6.1.12, 3.6.1.65, 3.6.1.9), encoded by NODE_1_length_1184269_cov_106_342662_869 or NODE_2_length_626052_cov_98_809841_559 or NODE_7_length_262051_cov_130_640243_127 or NODE_7_length_262051_cov_130_640243_29.
- DCMP + H2O -> Deoxycytidine + Phosphate in the cytosol. 5'-nucleotidase (dCMP) (EC 3.1.3.5, 3.1.3.89), encoded by NODE_4_length_366559_cov_109_456336_112.
- Deoxycytidine + H2O + H+ -> Deoxyuridine + Ammonium in the cytosol. Deoxycytidine deaminase (EC 3.5.4.5), encoded by NODE_2_length_626052_cov_98_809841_367 or NODE_4_length_366559_cov_109_456336_287.
- ATP + Deoxyuridine -> ADP + DUMP + H+ in the cytosol. Deoxyuridine kinase (ATP:Deoxyuridine) (EC 2.7.1.145, 2.7.1.21), encoded by NODE_12_length_155281_cov_115_950729_124.
- DUMP + H2O -> Deoxyuridine + Phosphate in the cytosol. 5'-nucleotidase (dUMP) (EC 3.1.3.5, 3.1.3.89), encoded by NODE_13_length_151109_cov_120_197971_50 or NODE_4_length_366559_cov_109_456336_112 or NODE_6_length_283927_cov_100_178531_105.
- ATP + DUMP <-> ADP + DUDP in the cytosol. Uridylate kinase (dUMP) (EC 2.7.4.13, 2.7.4.4, 2.7.4.9), encoded by NODE_1_length_1184269_cov_106_342662_853.
- ATP + DUDP <-> ADP + DUTP in the cytosol. Nucleoside-diphosphate kinase (ATP:dUDP) (EC 2.7.4.6), encoded by NODE_1_length_1184269_cov_106_342662_626.
- DUTP + H2O -> DUMP + H+ + Diphosphate in the cytosol. DUTP diphosphatase (EC 3.6.1.-, 3.6.1.23, 3.6.1.9), encoded by NODE_1_length_1184269_cov_106_342662_869.
- CTP + H2O -> CMP + H+ + Diphosphate in the cytosol. Nucleoside triphosphate pyrophosphorylase (ctp) (EC 3.6.1.65, 3.6.1.8, 3.6.1.9), encoded by NODE_1_length_1184269_cov_106_342662_869 or NODE_2_length_626052_cov_98_809841_559 or NODE_7_length_262051_cov_130_640243_127 or NODE_7_length_262051_cov_130_640243_29.
- CTP + Reduced thioredoxin -> DCTP + H2O + Oxidized thioredoxin in the cytosol. Ribonucleoside triphosphate reductase  CTP (EC 1.17.4.2), encoded by NODE_10_length_204915_cov_98_942559_159 or NODE_3_length_441770_cov_111_483598_278 or NODE_8_length_257757_cov_102_561208_51.
- CTP + Flavodoxin (reduced) - obsolete -> DCTP + Flavodoxin (oxidized) - obsolete + H2O in the cytosol. Ribonucleoside-triphosphate reductase (CTP) (flavodoxin), encoded by NODE_8_length_257757_cov_102_561208_50.
- 2 GTP -> Cyclic diguanosine monophosphate + 2 Diphosphate in the cytosol. Diguanylate cyclase, encoded by NODE_12_length_155281_cov_115_950729_142 or NODE_12_length_155281_cov_115_950729_94 or NODE_13_length_151109_cov_120_197971_56 or NODE_2_length_626052_cov_98_809841_481 or NODE_2_length_626052_cov_98_809841_482 or NODE_35_length_15595_cov_113_081260_13 or NODE_4_length_366559_cov_109_456336_32.
- GTP + H2O + H+ -> Ammonium + XTP in the cytosol. GTP amine hydrolysis (spontaneous), spontaneous (no gene).
- H2O + XTP -> H+ + Diphosphate + Xanthosine 5'-phosphate in the cytosol. Nucleoside triphosphate pyrophosphorylase (xtp) (EC 3.6.1.-, 3.6.1.66), encoded by NODE_3_length_441770_cov_111_483598_64.
- H2O + Inosine -> Hypoxanthine + D-Ribose in the cytosol. Inosine hydrolase (EC 3.2.2.1, 3.2.2.2, 3.2.2.8), encoded by NODE_10_length_204915_cov_98_942559_77 or NODE_2_length_626052_cov_98_809841_402.
- 5-Phosphoguanylyl(3->5)guanosine + H2O -> 2 GMP + H+ in the cytosol. Linear diguanylate phosphodiesterase, no gene assigned.
- ATP + GDP <-> ADP + GTP in the cytosol. Nucleoside-diphosphate kinase (ATP:GDP) (EC 2.7.4.6), encoded by NODE_1_length_1184269_cov_106_342662_626.
- ATP + UDP <-> ADP + UTP in the cytosol. Nucleoside-diphosphate kinase (ATP:UDP) (EC 2.7.4.6), encoded by NODE_1_length_1184269_cov_106_342662_626.
- H2O + UTP -> H+ + Diphosphate + UMP in the cytosol. Nucleoside triphosphate pyrophosphorylase (utp) (EC 3.6.1.8, 3.6.1.9), encoded by NODE_7_length_262051_cov_130_640243_29.
- Reduced thioredoxin + UTP -> DUTP + H2O + Oxidized thioredoxin in the cytosol. Ribonucleoside triphosphate reductase  UTP (EC 1.17.4.2), encoded by NODE_10_length_204915_cov_98_942559_159 or NODE_3_length_441770_cov_111_483598_278 or NODE_8_length_257757_cov_102_561208_51.
- Flavodoxin (reduced) - obsolete + UTP -> DUTP + Flavodoxin (oxidized) - obsolete + H2O in the cytosol. Ribonucleoside-triphosphate reductase (UTP) (flavodoxin), encoded by NODE_8_length_257757_cov_102_561208_50.
- ATP + H+ + Nicotinate D-ribonucleotide <-> Deamino-NAD+ + Diphosphate in the cytosol. Nicotinate-nucleotide adenylyltransferase (EC 2.7.7.1, 2.7.7.18), encoded by NODE_4_length_366559_cov_109_456336_318.
- CMP + H2O -> Cytidine + Phosphate in the cytosol. 5'-nucleotidase (CMP) (EC 3.1.3.5, 3.1.3.91), encoded by NODE_4_length_366559_cov_109_456336_112.
- Cytidine + H2O + H+ -> Ammonium + Uridine in the cytosol. Cytidine deaminase (EC 3.5.4.5), encoded by NODE_2_length_626052_cov_98_809841_367 or NODE_4_length_366559_cov_109_456336_287.
- ATP + Cytidine -> ADP + CMP + H+ in the cytosol. ATP:cytidine 5'-phosphotransferase (EC 2.7.1.213, 2.7.1.48), encoded by NODE_4_length_366559_cov_109_456336_365.
- Cytidine + GTP -> CMP + GDP + H+ in the cytosol. Cytidine kinase (GTP) (EC 2.7.1.213, 2.7.1.48), encoded by NODE_4_length_366559_cov_109_456336_365.
- AMP + H2O -> Adenosine + Phosphate in the cytosol. 5'-nucleotidase (AMP) (EC 3.1.3.5), encoded by NODE_4_length_366559_cov_109_456336_112.
- Adenosine + ATP -> ADP + AMP + H+ in the cytosol. Adenosine kinase (EC 2.7.1.20, 2.7.1.74), encoded by NODE_36_length_14844_cov_114_316720_9.
- GTP + H2O -> GDP + H+ + Phosphate in the cytosol. Nucleoside-triphosphatase (GTP) (EC 3.6.1.15, 3.6.1.5, 3.6.5.1, 3.6.5.2, 3.6.5.3, 3.6.5.4, 3.6.5.5, 3.6.5.6), encoded by NODE_9_length_232466_cov_105_359729_157.
- GTP + H2O -> GMP + H+ + Diphosphate in the cytosol. Nucleoside triphosphate pyrophosphorylase (gtp) (EC 3.6.1.-, 3.6.1.8, 3.6.1.9), encoded by NODE_11_length_181166_cov_115_831978_116 or NODE_3_length_441770_cov_111_483598_372 or NODE_7_length_262051_cov_130_640243_29 or NODE_7_length_262051_cov_130_640243_54.
- ATP + H2O -> AMP + H+ + Diphosphate in the cytosol. Nucleoside triphosphate pyrophosphorylase (atp) (EC 3.6.1.8, 3.6.1.9), encoded by NODE_7_length_262051_cov_130_640243_29.
- ADP + Reduced thioredoxin -> DADP + H2O + Oxidized thioredoxin in the cytosol. Ribonucleoside-diphosphate reductase (ADP) (EC 1.17.4.1), encoded by NODE_10_length_204915_cov_98_942559_159 or NODE_22_length_68890_cov_92_381919_17 or NODE_3_length_441770_cov_111_483598_278 or (NODE_1_length_1184269_cov_106_342662_459 and NODE_1_length_1184269_cov_106_342662_460 and NODE_1_length_1184269_cov_106_342662_462).
- ATP + DAMP <-> ADP + DADP in the cytosol. Deoxyadenylate kinase (EC 2.7.4.11, 2.7.4.13, 2.7.4.3), encoded by NODE_27_length_58349_cov_107_613228_53.
- ATP + DADP <-> ADP + DATP in the cytosol. Nucleoside-diphosphate kinase (ATP:dADP) (EC 2.7.4.6), encoded by NODE_1_length_1184269_cov_106_342662_626.
- DATP + H2O + H+ -> DITP(4-) + Ammonium in the cytosol. DATP amine hydrolysis (spontaneous), spontaneous (no gene).
- DITP(4-) + H2O -> DIMP C10H12N4O7P + H+ + Diphosphate in the cytosol. Nucleoside triphosphate pyrophosphorylase (ditp) (EC 3.6.1.-, 3.6.1.66), encoded by NODE_3_length_441770_cov_111_483598_64 or NODE_7_length_262051_cov_130_640243_29.
- DIMP C10H12N4O7P + H2O -> Deoxyinosine + Phosphate in the cytosol. 5'-nucleotidase (dIMP), no gene assigned.
- DATP + H2O -> DAMP + H+ + Diphosphate in the cytosol. Nucleoside triphosphate pyrophosphorylase (datp) (EC 3.6.1.19, 3.6.1.9), encoded by NODE_2_length_626052_cov_98_809841_196 or NODE_2_length_626052_cov_98_809841_219 or NODE_7_length_262051_cov_130_640243_29.
- DAMP + H2O -> Deoxyadenosine + Phosphate in the cytosol. 5'-nucleotidase (dAMP) (EC 3.1.3.5, 3.1.3.89), encoded by NODE_4_length_366559_cov_109_456336_112.
- GDP + Reduced thioredoxin -> DGDP + H2O + Oxidized thioredoxin in the cytosol. Ribonucleoside-diphosphate reductase (GDP) (EC 1.17.4.1), encoded by NODE_10_length_204915_cov_98_942559_159 or NODE_22_length_68890_cov_92_381919_17 or NODE_3_length_441770_cov_111_483598_278 or (NODE_1_length_1184269_cov_106_342662_459 and NODE_1_length_1184269_cov_106_342662_460 and NODE_1_length_1184269_cov_106_342662_462).
- ATP + DGMP <-> ADP + DGDP in the cytosol. Deoxyguanylate kinase (dGMP:ATP) (EC 2.7.4.12, 2.7.4.13, 2.7.4.8), encoded by NODE_9_length_232466_cov_105_359729_147.
- ATP + DGDP <-> ADP + DGTP in the cytosol. Nucleoside-diphosphate kinase (ATP:dGDP) (EC 2.7.4.6), encoded by NODE_1_length_1184269_cov_106_342662_626.
- DGTP + H2O -> DGMP + H+ + Diphosphate in the cytosol. Nucleoside triphosphate pyrophosphorylase (dgtp) (EC 3.6.1.-, 3.6.1.19, 3.6.1.9), encoded by NODE_11_length_181166_cov_115_831978_116 or NODE_3_length_441770_cov_111_483598_372 or NODE_7_length_262051_cov_130_640243_29 or NODE_7_length_262051_cov_130_640243_54.
- DGMP + H2O -> Deoxyguanosine + Phosphate in the cytosol. 5'-nucleotidase (dGMP) (EC 3.1.3.5, 3.1.3.89), encoded by NODE_4_length_366559_cov_109_456336_112.
- Reduced thioredoxin + UDP -> DUDP + H2O + Oxidized thioredoxin in the cytosol. Ribonucleoside-diphosphate reductase (UDP) (EC 1.17.4.1), encoded by NODE_10_length_204915_cov_98_942559_159 or NODE_22_length_68890_cov_92_381919_17 or NODE_3_length_441770_cov_111_483598_278 or (NODE_1_length_1184269_cov_106_342662_459 and NODE_1_length_1184269_cov_106_342662_460 and NODE_1_length_1184269_cov_106_342662_462).
- ATP + Reduced thioredoxin -> DATP + H2O + Oxidized thioredoxin in the cytosol. Ribonucleoside triphosphate reductase  ATP (EC 1.17.4.2), encoded by NODE_10_length_204915_cov_98_942559_159 or NODE_3_length_441770_cov_111_483598_278 or NODE_8_length_257757_cov_102_561208_51.
- ATP + Flavodoxin (reduced) - obsolete -> DATP + Flavodoxin (oxidized) - obsolete + H2O in the cytosol. Ribonucleoside-triphosphate reductase (ATP) (flavodoxin), encoded by NODE_8_length_257757_cov_102_561208_50.
- GTP + Reduced thioredoxin -> DGTP + H2O + Oxidized thioredoxin in the cytosol. Ribonucleoside triphosphate reductase  GTP (EC 1.17.4.2), encoded by NODE_10_length_204915_cov_98_942559_159 or NODE_3_length_441770_cov_111_483598_278 or NODE_8_length_257757_cov_102_561208_51.
- Flavodoxin (reduced) - obsolete + GTP -> DGTP + Flavodoxin (oxidized) - obsolete + H2O in the cytosol. Ribonucleoside-triphosphate reductase (GTP) (flavodoxin), encoded by NODE_8_length_257757_cov_102_561208_50.
- ATP + DTMP <-> ADP + DTDP in the cytosol. DTMP kinase (EC 2.7.4.12, 2.7.4.13, 2.7.4.9), encoded by NODE_7_length_262051_cov_130_640243_3.
- ATP + DTDP <-> ADP + DTTP in the cytosol. Nucleoside-diphosphate kinase (ATP:dTDP) (EC 2.7.4.6), encoded by NODE_1_length_1184269_cov_106_342662_626.
- DTTP + H2O -> DTMP + H+ + Diphosphate in the cytosol. Nucleoside triphosphate pyrophosphorylase (dttp) (EC 3.6.1.19, 3.6.1.9), encoded by NODE_1_length_1184269_cov_106_342662_869 or NODE_7_length_262051_cov_130_640243_29.
- DTMP + H2O -> Phosphate + Thymidine in the cytosol. 5'-nucleotidase (dTMP) (EC 3.1.3.35, 3.1.3.5, 3.1.3.89), encoded by NODE_13_length_151109_cov_120_197971_50 or NODE_4_length_366559_cov_109_456336_112 or NODE_6_length_283927_cov_100_178531_105.
- ATP + Thymidine -> ADP + DTMP + H+ in the cytosol. Thymidine kinase (ATP:thymidine) (EC 2.7.1.145, 2.7.1.21), encoded by NODE_12_length_155281_cov_115_950729_124.
- DTDP + H+ + Phosphoenolpyruvate -> DTTP + Pyruvate in the cytosol. RE2954, no gene assigned.